One subsystem of AGORA2 Yersinia pseudotuberculosis IP 32953, a genome-scale metabolic model of Yersinia pseudotuberculosis IP 32953, version 2.01: 12 reactions and 18 genes.

1. ATP:2-deoxy-5-hydroxymethylcytidine-5-diphosphate phosphotransferase
   2-Deoxy-5-hydroxymethylcytidine-5-diphosphate + ATP <=> 2-Deoxy-5-hydroxymethylcytidine-5-triphosphate + ADP  (cytosol)
   Genes: WP_011192804.1

2. Cytosine Deaminase, EC 3.5.4.1
   cytosine + H2O + H+ => Ammonium + uracil  (cytosol)
   Genes: WP_011193230.1 or BZ17_RS15045

3. Pyrimidine-Nucleoside Phosphorylase (Uracil), EC 2.4.2.2, 2.4.2.3
   phosphate + Uridine <=> alpha-D-Ribose 1-phosphate + uracil  (cytosol)
   Genes: BZ17_RS12425 or udp [WP_002211528.1]

4. Cytidine Deaminase, EC 3.5.4.5
   Cytidine + H2O + H+ => Ammonium + Uridine  (cytosol)
   Genes: (BZ17_RS05490 or WP_011192106.1) or (BZ17_RS03595 or BZ17_RS08175)

5. dCTP aminohydrolase (dUMP-forming)
   dCTP + 2 H2O => dUMP + Ammonium + Diphosphate  (cytosol)
   Genes: BZ17_RS05490 or WP_011192106.1

6. 5-Nucleotidase (dUMP), EC 3.1.3.5, 3.1.3.89
   dUMP + H2O => Deoxyuridine + phosphate  (cytosol)
   Genes: BZ17_RS09595

7. Deoxycytidine Deaminase, EC 3.5.4.5
   Deoxycytidine + H2O + H+ => Deoxyuridine + Ammonium  (cytosol)
   Genes: (BZ17_RS05490 or WP_011192106.1) or (BZ17_RS03595 or BZ17_RS08175)

8. DUTP Diphosphatase, EC 3.6.1.-, 3.6.1.23, 3.6.1.9
   dUTP + H2O => dUMP + H+ + Diphosphate  (cytosol)
   Genes: (BZ17_RS13570 or dut [WP_011566231.1]) or (bacA [WP_002212198.1] or BZ17_RS16815 or ybjG [WP_002208768.1])

9. 5-Methylcytosine aminohydrolase, EC 3.5.4.1
   5-Methylcytosine + H2O + H+ => Ammonium + Thymine  (cytosol)
   Genes: BZ17_RS15045 or WP_011193230.1

10. Thymidine Phosphorylase, EC 2.4.2.2, 2.4.2.4
   phosphate + Thymidine <=> 2-Deoxy-D-ribose 1-phosphate + Thymine  (cytosol)
   Genes: deoA [WP_011191687.1] or BZ17_RS10595

11. 5, 6-Dihydrothymine:NAD+ Oxidoreductase, EC 1.3.1.1
   H+ + NADH + Thymine => 5,6-dihydrothymine + NAD+  (cytosol)
   Genes: WP_011191876.1

12. 5, 6-Dihydrouracil:NAD+ Oxidoreductase, EC 1.3.1.1
   5,6-dihydrouracil + NAD+ => H+ + NADH + uracil  (cytosol)
   Genes: WP_011191876.1

Genes: WP_011192804.1, WP_011193230.1, BZ17_RS15045, BZ17_RS05490, WP_011192106.1, BZ17_RS03595, BZ17_RS08175, BZ17_RS13570, dut, bacA, BZ17_RS16815, ybjG, BZ17_RS09595, BZ17_RS12425, udp, deoA, BZ17_RS10595, WP_011191876.1

Subsystem: Pyrimidine catabolism